AGORA2 Corynebacterium argentoratense CNM 46305 c1: Vitamin B12 metabolism
Organism: Corynebacterium argentoratense CNM 46305 c1
26 reactions and 13 genes.

reaction | equation | compartment | EC | gene rule | PMID
CBIAT: Cobinamide adenyltransferase | ATP + Cobinamide + H+ <=> Adenosyl cobinamide + triphosphate(5-) | cytosol | 2.5.1.17 | VE31_RS00770 | -
ADOCBIK: Adenosyl cobinamide kinase | Adenosyl cobinamide + ATP => Adenosyl cobinamide phosphate + ADP + H+ | cytosol | 2.7.1.156 | VE31_RS01375 | -
ACBIPGT: Adenosyl cobinamide phosphate guanyltransferase | Adenosyl cobinamide phosphate + GTP + H+ => Adenosine-GDP-cobinamide + Diphosphate | cytosol | 2.7.1.156 | VE31_RS01375 | -
ADOCBLS: Adenosylcobalamin 5-phosphate synthase | Adenosine-GDP-cobinamide + N1-(alpha-D-ribosyl)-5,6-dimethylbenzimidazole => Adenosylcobalamin + GMP + H+ | cytosol | 3.1.3.73 | VE31_RS01385 | -
ADOCBIK2: Adenosyl cobinamide kinase (GTP) | Adenosyl cobinamide + GTP => Adenosyl cobinamide phosphate + GDP + H+ | cytosol | 2.7.1.156 | VE31_RS01375 | -
CPC2MT: precorrin-2 C20-methyltransferase | S-Adenosyl-L-methionine + cobalt-precorrin 2 => S-Adenosyl-L-homocysteine + cobalt-precorrin 3 + H+ | cytosol | 2.1.1.130 | VE31_RS03850 | -
P1CM: S adenosyl L methionine precorrin 1 C methyltransferase | S-Adenosyl-L-methionine + Precorrin 1 <=> S-Adenosyl-L-homocysteine + dihydrosirohydrochlorin | cytosol | - | VE31_RS00780 or VE31_RS01975 | -
UPP3MT3: S adenosyl L methionine uroporphyrinogen III C methyltransferase | S-Adenosyl-L-methionine + Uroporphyrinogen III <=> S-Adenosyl-L-homocysteine + H+ + Precorrin 1 | cytosol | - | VE31_RS01975 or VE31_RS00780 | -
PC20M: precorrin-2 C20-methyltransferase | S-Adenosyl-L-methionine + dihydrosirohydrochlorin => S-Adenosyl-L-homocysteine + H+ + Precorrin 3 A | cytosol | 2.1.1.130 | VE31_RS03850 | -
PRE3A: Cobalamin biosynthesis protein CobG | H+ + 0.5 O2 + Precorrin 3 A => Precorrin 3B | cytosol | 1.14.13.83 | VE31_RS03860 | -
PC17M: precorrin-3B C17-methyltransferase | S-Adenosyl-L-methionine + Precorrin 3B => S-Adenosyl-L-homocysteine + 3 H+ + Precorrin 4 | cytosol | 2.1.1.131 | VE31_RS03850 | -
PC11M: precorrin-4 C11-methyltransferase | S-Adenosyl-L-methionine + Precorrin 4 => S-Adenosyl-L-homocysteine + H+ + Precorrin 5 | cytosol | 2.1.1.133 | VE31_RS03835 | -
R05219: Precorrin 5 <=> Precorrin 6X | S-Adenosyl-L-methionine + H2O + Precorrin 5 => Acetate + S-Adenosyl-L-homocysteine + H+ + Precorrin 6A | cytosol | 2.1.1.152 | VE31_RS08145 | -
SHCHD2: sirohydrochlorin dehydrogenase (NAD) | dihydrosirohydrochlorin + NAD+ => H+ + NADH + sirohydrochlorin | cytosol | 1.3.1.76, 2.1.1.107 | - | -
SHCHF: sirohydrochlorin ferrochelatase | Fe2+ + sirohydrochlorin => 3 H+ + Siroheme | cytosol | 2.1.1.107, 1.3.1.76, 4.99.1.4 | - | -
CPC3MT: precorrin-3B C17-methyltransferase | S-Adenosyl-L-methionine + cobalt-precorrin 3 => S-Adenosyl-L-homocysteine + cobalt-precorrin 4 | cytosol | 2.1.1.131 | VE31_RS03850 | -
CPC4MT: precorrin-4 C11-methyltransferase | S-Adenosyl-L-methionine + cobalt-precorrin 4 => S-Adenosyl-L-homocysteine + cobalt-precorrin 5 + H+ | cytosol | 2.1.1.133 | VE31_RS03835 | -
CPC8MM: precorrin-8X methylmutase | cobalt-precorrin 8 <=> Cobyrinate | cytosol | 5.4.1.2 | VE31_RS03855 | -
CPPPGO2: Oxygen Independent coproporphyrinogen-III oxidase | 2 S-Adenosyl-L-methionine + Coproporphyrinogen III => 2 CO2 + 2 5-Deoxyadenosine + 2 L-methionine + Protoporphyrinogen IX | cytosol | 1.3.99.22 | - | -
CYRDAAT: cob(I)yrinic acid a,c-diamide adenosyltransferase | ATP + Cob(I)yrinate a,c diamide + H+ => Adenosyl cobyrinate diamide + triphosphate(5-) | cytosol | 2.5.1.17 | VE31_RS00770 | -
ADCYRS: adenosylcobyric acid synthase (glutamine-hydrolysing) | Adenosyl cobyrinate diamide + 4 ATP + 4 L-glutamine + 4 H2O => adenosyl-cobyric acid + 4 ADP + 4 L-glutamate + 4 H+ + 4 phosphate | cytosol | 6.3.5.10 | VE31_RS07655 | -
ADCPS1: adenosylcobinamide-phosphate synthase | adenosyl-cobyric acid + 1-Aminopropan-2-ol + ATP => Adenosyl cobinamide + ADP + H+ + phosphate | cytosol | 6.3.1.10 | VE31_RS09825 | -
ADCPS2: adenosylcobinamide-phosphate synthase | adenosyl-cobyric acid + D-1-Aminopropan-2-ol O-phosphate + ATP => Adenosyl cobinamide phosphate + ADP + H+ + phosphate | cytosol | 6.3.1.10 | VE31_RS09825 | -
PC8XM: precorrin-8X methylmutase | H+ + Precorrin 8 => Hydrogenobyrinate | cytosol | 5.4.1.2 | VE31_RS03855 | -
RZ5PP: alpha-ribazole 5-phosphate phosphatase | N1-(5-Phospho-alpha-D-ribosyl)-5,6-dimethylbenzimidazole + H2O => phosphate + N1-(alpha-D-ribosyl)-5,6-dimethylbenzimidazole | cytosol | 3.1.3.- | - | -
THRPD: threonine-phosphate decarboxylase | H+ + L-Threonine O-3-phosphate => D-1-Aminopropan-2-ol O-phosphate + CO2 | cytosol | 4.1.1.81 | VE31_RS01500 | -